One subsystem of Ustilago Maydis Genome-Scale Metabolic Model (iAMB-RWTH-Aachen/Ustilago_maydis-GEM), a genome-scale metabolic model of Mycosarcoma maydis: 20 reactions and 34 genes.

- H+ + tRNAmet + L-methionine + ATP -> L-methionyl-tRNAmet + diphosphate + AMP in the cytoplasm. L-methionine:tRNAMet ligase (AMP-forming) (EC 6.1.1.10), encoded by (um11099) or (um02044).
- H+ + tRNAcys + L-cysteine + ATP -> L-cysteinyl-tRNAcys + diphosphate + AMP in the cytoplasm. CYSTEINE--TRNA-LIGASE-RXN (EC 6.1.1.16), encoded by um02613.
- H+ + tRNAgly + glycine + ATP -> glycyl-tRNAgly + diphosphate + AMP in the cytoplasm. GLYCINE--TRNA-LIGASE-RXN (EC 6.1.1.14), encoded by um03162.
- H+ + L-tryptophan + tRNAtrp + ATP -> AMP + diphosphate + L-tryptophanyl-tRNAtrp in the cytoplasm. L-tryptophan-tRNATrp ligase (AMP-forming) (EC 6.1.1.2), encoded by (um11955) or (um03798).
- H+ + tRNAhis + L-histidine + ATP -> L-histidyl-tRNAhis + diphosphate + AMP in the cytoplasm. HISTIDINE--TRNA-LIGASE-RXN (EC 6.1.1.21), encoded by um06027.
- H+ + L-lysine + tRNAlys + ATP -> L-lysyl-tRNAlys + diphosphate + AMP in the cytoplasm. L-lysine-transfer RNA ligase (EC 6.1.1.6), encoded by um10176.
- H+ + tRNAphe + L-phenylalanine + ATP -> L-phenylalanyl-tRNAphe + diphosphate + AMP in the cytoplasm. L-phenylalanine:tRNAPhe ligase (AMP-forming) (EC 6.1.1.20), encoded by (um01177) or (um01530) or (um04176).
- H+ + tRNAser + L-serine + ATP -> L-seryl-tRNAser + diphosphate + AMP in the cytoplasm. L-serine:tRNASer ligase (AMP-forming) (EC 6.1.1.11), encoded by (um12232) or (um11260).
- H+ + tRNAthr + L-threonine + ATP -> L-threonyl-tRNAthr + diphosphate + AMP in the cytoplasm. L-threonine:tRNAThr ligase (AMP-forming) (EC 6.1.1.3), encoded by (um03815) or (um04848).
- H+ + tRNAasp + L-aspartate + ATP -> L-aspartyl-tRNAasp + diphosphate + AMP in the cytoplasm. ASPARTATE--TRNA-LIGASE-RXN (EC 6.1.1.12), encoded by (um10270) or (um06411) or (um04270).
- H+ + tRNAasn + L-asparagine + ATP -> L-asparaginyl-tRNAasn + diphosphate + AMP in the cytoplasm. ASPARAGINE--TRNA-LIGASE-RXN (EC 6.1.1.22), encoded by (um04607) or (um04442).
- H+ + tRNAala + L-alanine + ATP -> L-alanyl-tRNAala + diphosphate + AMP in the cytoplasm. ALANINE--TRNA-LIGASE-RXN (EC 6.1.1.7), encoded by um05233.
- H+ + tRNAval + L-valine + ATP -> L-valyl-tRNAval + diphosphate + AMP in the cytoplasm. L-valine:tRNAVal ligase (AMP-forming) (EC 6.1.1.9), encoded by um11095.
- H+ + tRNAleu + L-leucine + ATP -> L-leucyl-tRNAleu + diphosphate + AMP in the cytoplasm. L-leucine:tRNALeu ligase (AMP-forming) (EC 6.1.1.4), encoded by um05108.
- H+ + tRNAile + L-isoleucine + ATP -> L-isoleucyl-tRNAile + diphosphate + AMP in the cytoplasm. ISOLEUCINE--TRNA-LIGASE-RXN (EC 6.1.1.5), encoded by (um15031) or (um05160).
- tRNAGlu + L-glutamate + ATP + H+ -> L-glutamyl-tRNAGlu + diphosphate + AMP in the cytoplasm. Glutamate--tRNA ligase (EC 6.1.1.17), encoded by (um10154) or (um04782).
- H+ + tRNAarg + L-arginine + ATP -> L-arginyl-tRNAarg + diphosphate + AMP in the cytoplasm. ARGININE--TRNA-LIGASE-RXN (EC 6.1.1.19), encoded by um15040.
- H+ + tRNApro + L-proline + ATP -> L-prolyl-tRNApro + diphosphate + AMP in the cytoplasm. L-proline:tRNAPro ligase (AMP-forming) (EC 6.1.1.15), encoded by (um06184) or (um00855).
- H+ + tRNAgln + L-glutamine + ATP -> L-glutaminyl-tRNAgln + diphosphate + AMP in the cytoplasm. GlnRS (EC 6.1.1.18), encoded by um05125.
- H+ + tRNAtyr + L-tyrosine + ATP -> L-tyrosyl-tRNAtyr + diphosphate + AMP in the cytoplasm. L-tyrosine:tRNATyr ligase (AMP-forming) (EC 6.1.1.1), encoded by (um11496) or (um05847) or (um05111).

Genes: um11099, um02044, um02613, um03162, um11955, um03798, um06027, um10176, um01177, um01530, um04176, um12232, um11260, um03815, um04848, um10270, um06411, um04270, um04607, um04442, um05233, um11095, um05108, um15031, um05160, um10154, um04782, um15040, um06184, um00855, um05125, um11496, um05847, um05111

Subsystem: tRNA charging